De Novo Triacylglycerol Biosynthesis TG(a-25:0/a-17:0/21:0) (PW148675)

Organism: Mus musculus
Category: Metabolic
Propagated by homology from PW040084

Description
A triglyceride (TG, triacylglycerol, TAG, or triacylglyceride) is an ester derived from glycerol and three fatty acids. Triglycerides are the main constituents of body fat in humans and other animals, as well as vegetable fat. They are also present in the blood to enable the bidirectional transference of adipose fat and blood glucose from the liver, and are a major component of human skin oils. (Wikipedia) De novo biosynthesis of triglycerides is also known as the phosphatidic acid pathway, and it is mainly associated with the liver and adipose tissue. All membrane-localized enzymes are coloured dark green in the image. First, dihydroxyacetone phosphate (or glycerone phosphate) from glycolysis is used by the cytosolic enzyme glycerol-3-phosphate dehydrogenase [NAD(+)] to synthesize sn-glycerol 3-phosphate. Second, the mitochondrial outer membrane enzyme glycerol-3-phosphate acyltransferase esterifies an acyl-group to the sn-1 position of sn-glycerol 3-phosphate to form 1-acyl-sn-glycerol 3-phosphate (lysophosphatidic acid or LPA). The next three steps are localized to the endoplasmic reticulum membrane. The enzyme 1-acyl-sn-glycerol-3-phosphate acyltransferase converts LPA into phosphatidic acid (1,2-diacyl-sn-glycerol 3-phosphate) by esterifying an acyl-group to the sn-2 position of the glycerol backbone. Next, magnesium-dependent phosphatidate phosphatase catalyzes the conversion of phosphatidic acid into diacylglycerol. Last, the enzyme diacylglycerol O-acyltransferase synthesizes triacylglycerol from diacylglycerol and a fatty acyl-CoA.

Reactions among these elements
1. Dihydroxyacetone phosphate + NADH => Glycerol 3-phosphate + NAD; catalysed by Glycerol-3-phosphate dehydrogenase [NAD(+)], cytoplasmic (Gpd1)
2. Anteisopentacosanoyl-CoA + Glycerol 3-phosphate => Coenzyme A + LysoPA(a-25:0/0:0); catalysed by Glycerol-3-phosphate acyltransferase (Gpam)
3. LysoPA(a-25:0/0:0) + Anteisoheptadecanoyl-CoA => Coenzyme A + PA(a-25:0/a-17:0); catalysed by 1-Acyl-sn-glycerol-3-phosphate acyltransferase (Agpat2)
4. PA(a-25:0/a-17:0) + Water => DG(a-25:0/a-17:0/0:0) + Phosphate; catalysed by Phosphatidate phosphatase (Lpin1)
5. DG(a-25:0/a-17:0/0:0) + Heneicosanoyl-CoA => TG(a-25:0/a-17:0/21:0) + Coenzyme A; catalysed by Diacylglycerol O-acyltransferase

Proteins
Glycerol-3-phosphate dehydrogenase [NAD(+)], cytoplasmic (Gpd1, P13707); Glycerol-3-phosphate dehydrogenase [NAD(+)], cytoplasmic (Gpd1, Q5DTS5); Glycerol-3-phosphate acyltransferase; 1-acyl-sn-glycerol-3-phosphate acyltransferase

Genes in the diagram
Gpam, Agpat1, Lpin1, Dgat1

Metabolites
Anteisoheptadecanoyl-CoA; Anteisopentacosanoyl-CoA; Coenzyme A; DG(a-25:0/a-17:0/0:0); Dihydroxyacetone phosphate; Glycerol 3-phosphate; Heneicosanoyl-CoA; Hydrogen Ion; LysoPA(a-25:0/0:0); NAD; NADH; PA(a-25:0/a-17:0); Phosphate; TG(a-25:0/a-17:0/21:0); Water